Fatty acid elongation in Burkholderia pseudomallei MSHR346
Subsystem of Path2Models BMID000000140748, a genome-scale metabolic model of Burkholderia pseudomallei MSHR346. It holds 25 reactions and 25 genes.
The model assigns no subsystems; reactions are grouped by the KEGG pathway of their KEGG reaction, so a group may be only a fragment of its pathway. Arrows are two-way because the pipeline did not curate directions.

reaction | equation | compartment | EC | gene rule | PMID
MNXR343_i: butanoyl-CoA:acetyl-CoA C-butanoyltransferase | CoA + 3-oxohexanoyl-CoA <=> acetyl-CoA(4-) + butanoyl-CoA | intracellular | 2.3.1.155, 2.3.1.16, 2.3.1.9 | GBP346_A0323 or GBP346_A2268 or GBP346_A2273 or GBP346_A2401 or GBP346_A4261 or GBP346_A0609 | -
MNXR344_i: Hexanoyl-CoA:acetyl-CoA C-acyltransferase | CoA + 3-oxooctanoyl-CoA <=> acetyl-CoA(4-) + hexanoyl-CoA | intracellular | 2.3.1.155, 2.3.1.16, 2.3.1.9 | GBP346_A0609 | -
MNXR345_i: Octanoyl-CoA:acetyl-CoA C-acyltransferase | CoA + 3-oxodecanoyl-CoA <=> acetyl-CoA(4-) + octanoyl-CoA(4-) | intracellular | 2.3.1.155, 2.3.1.16, 2.3.1.9 | GBP346_A0609 | -
MNXR346_i: Decanoyl-CoA:acetyl-CoA C-acyltransferase | CoA + 3-oxolauroyl-CoA <=> acetyl-CoA(4-) + decanoyl-CoA | intracellular | 2.3.1.155, 2.3.1.16, 2.3.1.9 | GBP346_A0609 | -
MNXR347_i: Lauroyl-CoA:acetyl-CoA C-acyltransferase | CoA + 3-oxotetradecanoyl-CoA <=> acetyl-CoA(4-) + lauroyl-CoA(4-) | intracellular | 2.3.1.155, 2.3.1.16, 2.3.1.9 | GBP346_A0609 | -
MNXR348_i: myristoyl-CoA:acetylCoA C-myristoyltransferase | CoA + 3-oxopalmitoyl-CoA(4-) <=> acetyl-CoA(4-) + myristoyl-CoA(4-) | intracellular | 2.3.1.155, 2.3.1.16, 2.3.1.9 | GBP346_A0609 | -
MNXR15513_i: trans-Tetradec-2-enoyl-CoA reductase | H(+) + NADPH + trans-tetradec-2-enoyl-CoA <=> myristoyl-CoA(4-) + NADP(+) | intracellular | 1.3.1.38, 1.3.1.8 | GBP346_A0450 or GBP346_A1337 or GBP346_A2829 | -
MNXR14765_i: hexadecanoyl-CoA:NADP+ trans-2-oxidoreductase | H(+) + (E)-hexadec-2-enoyl-CoA + NADPH <=> NADP(+) + palmitoyl-CoA | intracellular | 1.3.1.38, 1.3.1.8 | GBP346_A0450 or GBP346_A1337 or GBP346_A2829 | -
MNXR15466_i: trans-Dodec-2-enoyl-CoA reductase | H(+) + NADPH + trans-dodec-2-enoyl-CoA(4-) <=> lauroyl-CoA(4-) + NADP(+) | intracellular | 1.3.1.38, 1.3.1.8 | GBP346_A0450 or GBP346_A1337 or GBP346_A2829 | -
MNXR15771_i: trans-Dec-2-enoyl-CoA reductase | H(+) + trans-dec-2-enoyl-CoA + NADPH <=> decanoyl-CoA + NADP(+) | intracellular | 1.3.1.38, 1.3.1.8 | GBP346_A0450 or GBP346_A1337 or GBP346_A2829 | -
MNXR11079_i: trans-Oct-2-enoyl-CoA reductase | H(+) + NADPH + trans-oct-2-enoyl-CoA <=> octanoyl-CoA(4-) + NADP(+) | intracellular | 1.3.1.38, 1.3.1.8 | GBP346_A0450 or GBP346_A1337 or GBP346_A2829 | -
MNXR11078_i: trans-Hex-2-enoyl-CoA reductase | H(+) + NADPH + trans-hex-2-enoyl-CoA <=> NADP(+) + hexanoyl-CoA | intracellular | 1.3.1.38, 1.3.1.8 | GBP346_A0450 or GBP346_A1337 or GBP346_A2829 | -
MNXR1988_i: Palmitoyl-CoA hydrolase | H2O + palmitoyl-CoA <=> H(+) + palmitate + CoA | intracellular | 3.1.2.2, 3.1.2.22 | GBP346_A0613 or GBP346_A2419 or GBP346_A1823 or GBP346_A3710 | -
MNXR2901_i: (S)-hydroxyhexanoyl-CoA:NAD+ oxidoreductase | H(+) + NADH(2-) + 3-oxohexanoyl-CoA <=> (S)-3-hydroxyhexanoyl-CoA + NAD(+) | intracellular | 1.1.1.211, 1.1.1.35 | GBP346_A0608 or GBP346_A2403 or GBP346_A4262 | -
MNXR1866_i: (S)-Hydroxyhexanoyl-CoA hydro-lyase | H2O + trans-hex-2-enoyl-CoA <=> (S)-3-hydroxyhexanoyl-CoA | intracellular | 4.2.1.-, 4.2.1.17, 4.2.1.74 | GBP346_A0347 or GBP346_A3718 or GBP346_A4262 | -
MNXR2902_i: (S)-hydroxyoctanoyl-CoA:NAD+ oxidoreductase | H(+) + NADH(2-) + 3-oxooctanoyl-CoA <=> (S)-3-hydroxyoctanoyl-CoA + NAD(+) | intracellular | 1.1.1.211, 1.1.1.35 | GBP346_A0608 or GBP346_A2403 or GBP346_A4262 | -
MNXR1867_i: (S)-Hydroxyoctanoyl-CoA hydro-lyase | H2O + trans-oct-2-enoyl-CoA <=> (S)-3-hydroxyoctanoyl-CoA | intracellular | 4.2.1.17, 4.2.1.74 | GBP346_A0347 or GBP346_A3718 or GBP346_A4262 | -
MNXR2903_i: (S)-hydroxydecanoyl-CoA:NAD+ oxidoreductase | H(+) + NADH(2-) + 3-oxodecanoyl-CoA <=> (S)-3-hydroxydecanoyl-CoA + NAD(+) | intracellular | 1.1.1.211, 1.1.1.35 | GBP346_A0608 or GBP346_A2403 or GBP346_A4262 | -
MNXR1868_i: (S)-Hydroxydecanoyl-CoA hydro-lyase | H2O + trans-dec-2-enoyl-CoA <=> (S)-3-hydroxydecanoyl-CoA | intracellular | 4.2.1.17, 4.2.1.74 | GBP346_A0347 or GBP346_A3718 or GBP346_A4262 or MetaCyc_GHVQ_347_MONOMER or MetaCyc_GHVQ_610_MONOMER or MetaCyc_GHVQ_1337_MONOMER or MetaCyc_GHVQ_379_MONOMER or MetaCyc_GHVQ_2396_MONOMER or MetaCyc_GHVQ_3712_MONOMER or MetaCyc_GHVQ_3715_MONOMER | -
MNXR2904_i: (S)-3-hydroxydodecanoyl-CoA:NAD+ oxidoreductase | H(+) + NADH(2-) + 3-oxolauroyl-CoA <=> (S)-3-hydroxylauroyl-CoA + NAD(+) | intracellular | 1.1.1.211, 1.1.1.35 | GBP346_A0608 or GBP346_A2403 or GBP346_A4262 | -
MNXR1869_i: (S)-3-Hydroxydodecanoyl-CoA hydro-lyase | H2O + trans-dodec-2-enoyl-CoA(4-) <=> (S)-3-hydroxylauroyl-CoA | intracellular | 4.2.1.17, 4.2.1.74 | GBP346_A0347 or GBP346_A3718 or GBP346_A4262 | -
MNXR2905_i: (S)-3-Hydroxytetradecanoyl-CoA:NAD+ oxidoreductase | H(+) + NADH(2-) + 3-oxotetradecanoyl-CoA <=> (S)-3-hydroxytetradecanoyl-CoA + NAD(+) | intracellular | 1.1.1.211, 1.1.1.35 | GBP346_A0608 or GBP346_A2403 or GBP346_A4262 | -
MNXR1870_i: (S)-3-Hydroxytetradecanoyl-CoA hydro-lyase | H2O + trans-tetradec-2-enoyl-CoA <=> (S)-3-hydroxytetradecanoyl-CoA | intracellular | 4.2.1.17, 4.2.1.74 | GBP346_A0347 or GBP346_A3718 or GBP346_A4262 | -
MNXR2906_i: (S)-3-Hydroxyhexadecanoyl-CoA:NAD+ oxidoreductase | H(+) + NADH(2-) + 3-oxopalmitoyl-CoA(4-) <=> NAD(+) + (S)-3-hydroxypalmitoyl-CoA | intracellular | 1.1.1.211, 1.1.1.35 | GBP346_A0608 or GBP346_A2403 or GBP346_A4262 | -
MNXR1871_i: (S)-3-Hydroxyhexadecanoyl-CoA hydro-lyase | H2O + (E)-hexadec-2-enoyl-CoA <=> (S)-3-hydroxypalmitoyl-CoA | intracellular | 4.2.1.17, 4.2.1.74 | GBP346_A0347 or GBP346_A3718 or GBP346_A4262 | -